One subsystem of Lreu_LR13 (Lactobacillus_reuteri_MM41A_GEM), a genome-scale metabolic model of Limosilactobacillus reuteri: 19 reactions and 24 genes.
The model file names no subsystems; reactions are grouped by the subsystem or pathway that their identifiers have in BiGG, VMH, KEGG or MetaCyc, so a group may be only a fragment of its pathway.

- L-Alanine + ATP + TRNA(Ala) => L-Alanyl-tRNA(Ala) + AMP + H+ + Diphosphate in the cytosol. Alanyl tRNA synthetase (EC 6.1.1.7), encoded by DKZ24_03780.
- L-Arginine + ATP + TRNA(Arg) => AMP + L-Arginyl-tRNA(Arg) + H+ + Diphosphate in the cytosol. Arginyl tRNA synthetase (EC 6.1.1.19), encoded by DKZ24_07950.
- L-Asparagine + ATP + TRNA Asn C10H17O10PR2 => AMP + L-Asparaginyl-tRNA(Asn) + H+ + Diphosphate in the cytosol. Asparaginyl tRNA synthetase (EC 6.1.1.22), encoded by DKZ24_09490 or lp_0956_missing.
- L-Aspartate + ATP + TRNA(Asp) => AMP + L-Aspartyl-tRNA(Asp) + H+ + Diphosphate in the cytosol. Aspartyl tRNA synthetase (EC 6.1.1.12, 6.1.1.23), encoded by DKZ24_06930.
- ATP + L-Cysteine + TRNA(Cys) => AMP + L-Cysteinyl-tRNA(Cys) + H+ + Diphosphate in the cytosol. Cysteinyl tRNA synthetase (EC 6.1.1.15, 6.1.1.16), encoded by DKZ24_02820.
- ATP + Glycine + TRNA(Gly) => AMP + Glycyl-tRNA(Gly) + H+ + Diphosphate in the cytosol. Glycyl tRNA synthetase (EC 6.1.1.14), encoded by DKZ24_07010 and DKZ24_07005.
- ATP + L-Histidine + TRNA(His) => AMP + H+ + L-Histidyl-tRNA(His) + Diphosphate in the cytosol. Histidyl tRNA synthetase (EC 6.1.1.21), encoded by lp_2561_missing or DKZ24_07405.
- ATP + L-Isoleucine + TRNA(Ile) => AMP + H+ + L-Isoleucyl-tRNA(Ile) + Diphosphate in the cytosol. Isoleucyl tRNA synthetase (EC 6.1.1.5), encoded by DKZ24_01730.
- ATP + L-Leucine + TRNA(Leu) => AMP + H+ + L-Leucyl-tRNA(Leu) + Diphosphate in the cytosol. Leucyl tRNA synthetase (EC 6.1.1.4), encoded by DKZ24_08885.
- ATP + L-Lysine + TRNA(Lys) => AMP + H+ + L-Lysine-tRNA (Lys) + Diphosphate in the cytosol. Lysyl tRNA synthetase (EC 6.1.1.6), encoded by DKZ24_09660.
- ATP + L-Methionine + TRNA(Met) => AMP + H+ + L-Methionyl-tRNA (Met) + Diphosphate in the cytosol. Methionyl tRNA synthetase (EC 6.1.1.10), encoded by DKZ24_06775.
- 10-Formyltetrahydrofolate + L-Methionyl-tRNA (Met) => N-Formylmethionyl-tRNA + 5,6,7,8-Tetrahydrofolate in the cytosol. Methionyl tRNA formyltransferase (EC 2.1.2.9), encoded by DKZ24_04620.
- ATP + L-Phenylalanine + TRNA(Phe) => AMP + H+ + L-Phenylalanyl-tRNA(Phe) + Diphosphate in the cytosol. Phenylalanyl tRNA synthetase (EC 6.1.1.20), encoded by DKZ24_02450 and DKZ24_02445.
- ATP + L-Proline + TRNA(Pro) => AMP + H+ + Diphosphate + L-Prolyl-tRNA(Pro) in the cytosol. Prolyl tRNA synthetase (EC 6.1.1.15), encoded by DKZ24_08090.
- ATP + L-Serine + TRNA(Ser) => AMP + H+ + Diphosphate + L-Seryl-tRNA(Ser) in the cytosol. Seryl tRNA synthetase (EC 6.1.1.11), encoded by DKZ24_11865 or lp_0501_missing.
- ATP + L-Threonine + TRNA(Thr) => AMP + H+ + Diphosphate + L-Threonyl-tRNA(Thr) in the cytosol. Threonyl tRNA synthetase (EC 6.1.1.3), encoded by DKZ24_07480.
- ATP + TRNA(Trp) + L-Tryptophan => AMP + H+ + Diphosphate + L-Tryptophanyl-tRNA(Trp) in the cytosol. Tryptophanyl tRNA synthetase (EC 6.1.1.2), encoded by DKZ24_06745.
- ATP + TRNA(Tyr) + L-Tyrosine => AMP + H+ + Diphosphate + L-Tyrosyl-tRNA(Tyr) in the cytosol. Tyrosyl tRNA synthetase (EC 6.1.1.1), encoded by DKZ24_06310.
- ATP + TRNA(Val) + L-Valine => AMP + H+ + Diphosphate + L-Valyl-tRNA(Val) in the cytosol. Valyl tRNA synthetase (EC 6.1.1.9), encoded by DKZ24_11145.

Genes: DKZ24_03780, DKZ24_07950, DKZ24_09490, lp_0956_missing, DKZ24_06930, DKZ24_02820, DKZ24_04620, DKZ24_07010, DKZ24_07005, lp_2561_missing, DKZ24_07405, DKZ24_01730, DKZ24_08885, DKZ24_09660, DKZ24_06775, DKZ24_02450, DKZ24_02445, DKZ24_08090, DKZ24_11865, lp_0501_missing, DKZ24_07480, DKZ24_06745, DKZ24_06310, DKZ24_11145

Subsystem: tRNA charging